A KEGG organism pathway
Organism: Gloeocapsa sp. PCC 7428 (Prokaryotes > Bacteria > Cyanobacteriota > Gloeocapsa)
Genes are placed on KEGG's reference pathway by orthology. The organism may not use every step.

[Reactions]
- trans-Cinnamate => cis-3-(3-Carboxyethenyl)-3,5-cyclohexadiene-1,2-diol. trans-Cinnamate + Oxygen + NADH + H+ <=> cis-3-(3-Carboxyethenyl)-3,5-cyclohexadiene-1,2-diol + NAD+ (R06783, EC 1.14.12.19). Catalysed by 3-phenylpropionate/trans-cinnamate dioxygenase ferredoxin component: Glo7428_2182.
- Phenol => 4-Hydroxybenzoate. 4-Hydroxybenzoate <=> Phenol + CO2 (R01238, EC 4.1.1.61). Catalysed by flavin prenyltransferase: Glo7428_2918.
- epsilon-Caprolactone => 6-Hydroxyhexanoic acid. epsilon-Caprolactone + H2O <=> 6-Hydroxyhexanoic acid (R03751, EC 3.1.1.17). Catalysed by gluconolactonase: Glo7428_0088.
- Phenylpropanoate => cis-3-(Carboxy-ethyl)-3,5-cyclo-hexadiene-1,2-diol. Phenylpropanoate + Oxygen + NADH + H+ <=> cis-3-(Carboxy-ethyl)-3,5-cyclo-hexadiene-1,2-diol + NAD+ (R06782, EC 1.14.12.19). Catalysed by 3-phenylpropionate/trans-cinnamate dioxygenase ferredoxin component: Glo7428_2182.
- 1-Hydroxymethylnaphthalene => 1-Naphthaldehyde. 1-Hydroxymethylnaphthalene + NAD+ <=> 1-Naphthaldehyde + NADH + H+ (R06917, EC 1.1.1.1). Catalysed by S-(hydroxymethyl)glutathione dehydrogenase / alcohol dehydrogenase: Glo7428_2044; alcohol dehydrogenase, propanol-preferring: Glo7428_2153.
- (2-Naphthyl)methanol => 2-Naphthaldehyde. (2-Naphthyl)methanol + NAD+ <=> 2-Naphthaldehyde + NADH + H+ (R06927, EC 1.1.1.1). Catalysed by S-(hydroxymethyl)glutathione dehydrogenase / alcohol dehydrogenase: Glo7428_2044; alcohol dehydrogenase, propanol-preferring: Glo7428_2153.

This pathway is Degradation of aromatic compounds - Gloeocapsa sp. PCC 7428.
KEGG pathway glp01220
Class: Pathway map
